Lactobacillus amylovorus CAG:719 (Tjmoutinho/Lactobacillus): Ubiquinone and other terpenoid-quinone biosynthesis
Organism: Lactobacillus amylovorus CAG:719
7 reactions and 1 gene.
The model file names no subsystems; reactions are grouped by the subsystem or pathway that their identifiers have in BiGG, VMH, KEGG or MetaCyc, so a group may be only a fragment of its pathway.

- 2-Oxoglutarate + L-Tyrosine <=> L-Glutamate + p-hydroxyphenylpyruvate in the cytosol. L-Tyrosine:2-oxoglutarate aminotransferase (EC 2.6.1.1, 2.6.1.5, 2.6.1.57), encoded by 1263084_._3_._peg_._1520.
- 4-Hydroxybenzoate + Farnesylfarnesylgeraniol => PPi + H+ + 3-Octaprenyl-4-hydroxybenzoate in the cytosol. all-trans-octaprenyl-diphosphate:4-hydroxybenzoate 3-octaprenyltransferase (EC 2.5.1.-, 2.5.1.39), no gene assigned.
- H+ + 3-Octaprenyl-4-hydroxybenzoate => CO2 + 2-Octaprenylphenol in the cytosol. 3-octaprenyl-4-hydroxybenzoate carboxy-lyase (EC 4.1.1.-), no gene assigned.
- S-Adenosyl-L-methionine + 2-Octaprenyl-6-methoxy-1,4-benzoquinone => S-Adenosyl-homocysteine + H+ + 2-Octaprenyl-3-methyl-6-methoxy-1,4-benzoquinone in the cytosol. rxn03397_c (EC 2.1.1.201), no gene assigned.
- NADPH + O2 + H+ + 2-Octaprenyl-3-methyl-6-methoxy-1,4-benzoquinone => H2O + NADP + 2-Octaprenyl-3-methyl-5-hydroxy-6-methoxy-1,4-benzoquinone in the cytosol. 2-Octaprenyl-3-methyl-6-methoxy-1,4-benzoquinone ,NADPH2:oxygen oxidoreductase (EC 1.14.13.-), no gene assigned.
- S-Adenosyl-L-methionine + 2-Octaprenyl-3-methyl-5-hydroxy-6-methoxy-1,4-benzoquinone => S-Adenosyl-homocysteine + H+ + Ubiquinone-8 in the cytosol. 3-demethylubiquinone-9 3-o-methyltransferase (EC 2.1.1.64), no gene assigned.
- S-Adenosyl-L-methionine + 2-Octaprenyl-6-hydroxyphenol => S-Adenosyl-homocysteine + H+ + 2-Octaprenyl-6-methoxyphenol in the cytosol. S-adenosyl-L-methionine:3-(all-trans-octaprenyl)benzene-1,2-diol 2-O-methyltransferase (EC 2.1.1.222), no gene assigned.